Phosphatidylcholine Biosynthesis PC(14:0/14:1(9Z)) (SMP0069980, PW070996)

Organism: Mus musculus
Category: Metabolite Pathway / Metabolic
Propagated by homology from PW015087

Summary
Phosphatidylcholines (PC) are a class of phospholipids that incorporate a phosphocholine headgroup into a diacylglycerol backbone. They are the most abundant phospholipid in eukaryotic cell membranes and has both structural and signalling roles. In eukaryotes, there exist two phosphatidylcholine biosynthesis pathways: the Kennedy pathway and the methylation pathway. The Kennedy pathway begins with the direct phosphorylation of free choline into phosphocholine followed by conversion into CDP-choline and subsequently phosphatidylcholine. It is the major synthesis route in animals. The methylation pathway involves the 3 successive methylations of phosphatidylethanolamine to form phosphatidylcholine. The first reaction of the Kennedy pathway involves the cytosol-localized enzyme choline/ethanolamine kinase catalyzing the conversion of choline into phosphocholine. Second, choline-phosphate cytidylyltransferase, localized to the endoplasmic reticulum membrane, catalyzes the conversion of phosphocholine to CDP-choline. Last, choline/ethanolaminephosphotransferase catalyzes phosphatidylcholine biosynthesis from CDP-choline. It requires either magnesium or manganese ions as cofactors. A parallel Kennedy pathway forms phosphatidylethanolamine from ethanolamine - the only difference being a different enzyme, ethanolamine-phosphate cytidylyltransferase, catalyzing the second step. Phosphatidylethanolamine is also synthesized from phosphatidylserine in the mitochondrial membrane by phosphatidylserine decarboxylase. Phosphatidylethanolamine funnels into the methylation pathway in which phosphatidylethanolamine N-methyltransferase (PEMT) then catalyzes three sequential N-methylation steps to convert phosphatidylethanolamine to phosphatidylcholine. PEMT uses S-adenosyl-L-methionine as a methyl donor.

Reactions
1. PS(14:0/14:1(9Z)) => PE(14:0/14:1(9Z)) + Carbon dioxide; enzyme: Phosphatidylserine decarboxylase proenzyme, mitochondrial (Pisd)
2. Transport: PE(14:0/14:1(9Z)) [Endoplasmic Reticulum Membrane] => PE(14:0/14:1(9Z)) [Mitochondrial membrane]
3. Transport: PE(14:0/14:1(9Z)) [Mitochondrial Inner Membrane] => PE(14:0/14:1(9Z)) [Mitochondrial membrane]
4. PE(14:0/14:1(9Z)) + S-Adenosylmethionine => PE-NMe(14:0/14:1(9Z)) + S-Adenosylhomocysteine; enzyme: Phosphatidylethanolamine N-methyltransferase (Pemt)
5. PE-NMe(14:0/14:1(9Z)) + S-Adenosylmethionine => S-Adenosylhomocysteine + PE-NMe2(14:0/14:1(9Z)); enzyme: Phosphatidylethanolamine N-methyltransferase (Pemt); EC 2.1.1.71
6. PE-NMe2(14:0/14:1(9Z)) + S-Adenosylmethionine => S-Adenosylhomocysteine + PC(14:0/14:1(9Z)); enzyme: Phosphatidylethanolamine N-methyltransferase (Pemt); EC 2.1.1.71
7. Transport: PC(14:0/14:1(9Z)) [Endoplasmic Reticulum Membrane] => PC(14:0/14:1(9Z)) [Mitochondrial membrane]
8. Ethanolamine + Adenosine triphosphate => Adenosine diphosphate + Hydrogen Ion + O-Phosphoethanolamine; enzyme: Choline kinase alpha (Chka); EC 2.7.1.82
9. Cytidine triphosphate + O-Phosphoethanolamine => CDP-Ethanolamine + Pyrophosphate; enzyme: Ethanolamine-phosphate cytidylyltransferase (Pcyt2); EC 2.7.7.14
10. CDP-Ethanolamine + DG(14:0/14:1(9Z)/0:0) => Cytidine monophosphate + PE(14:0/14:1(9Z)); enzyme: Choline/ethanolaminephosphotransferase 1 (Cept1)
11. Choline + Adenosine triphosphate => Adenosine diphosphate + Phosphorylcholine; enzyme: Choline kinase alpha (Chka)
12. Cytidine triphosphate + Phosphorylcholine => CDP-Choline + Pyrophosphate; enzyme: Choline-phosphate cytidylyltransferase A (Pcyt1a); EC 2.7.7.15
13. DG(14:0/14:1(9Z)/0:0) + CDP-Choline => Cytidine monophosphate + PC(14:0/14:1(9Z)) + Hydrogen Ion; enzyme: Choline/ethanolaminephosphotransferase 1 (Cept1)

Proteins
Choline-phosphate cytidylyltransferase A (Pcyt1a, P49586); Ethanolamine-phosphate cytidylyltransferase (Pcyt2, Q922E4); Choline kinase alpha (Chka, O54804); Choline/ethanolaminephosphotransferase 1 (Cept1, Q8BGS7); Phosphatidylethanolamine N-methyltransferase (Pemt, Q61907); Phosphatidylserine decarboxylase proenzyme, mitochondrial (Pisd, Q8BSF4)

Metabolites
Adenosine diphosphate; Adenosine triphosphate; CDP-Choline; CDP-Ethanolamine; Carbon dioxide; Choline; Cytidine monophosphate; Cytidine triphosphate; DG(14:0/14:1(9Z)/0:0); Ethanolamine; Hydrogen Ion; O-Phosphoethanolamine; PC(14:0/14:1(9Z)); PE(14:0/14:1(9Z)); PE-NMe(14:0/14:1(9Z)); PE-NMe2(14:0/14:1(9Z)); PS(14:0/14:1(9Z)); Phosphorylcholine; Pyrophosphate; S-Adenosylhomocysteine; S-Adenosylmethionine

References
PMID 15489334, PMID 21183079, PMID 19468303, PMID 15161093, PMID 12693553